423212.4 (emmamglass/PATHGENN): Riboflavin metabolism
Organism: Legionella pneumophila 2300/99 Alcoy
9 reactions and 11 genes.
The model file names no subsystems; reactions are grouped by the subsystem or pathway that their identifiers have in BiGG, VMH, KEGG or MetaCyc, so a group may be only a fragment of its pathway.
The model names genes by KEGG entries, such as cmc:CMN_00925. These are probably homologs, not this organism's own genes.

- 5-Amino-6--5-phosphoribitylaminouracil + NADP ⇌ NADPH + H+ + 5-Amino-6--5-phosphoribosylaminouracil in the cytosol. 5-Amino-6-(5-Phosphoribitylamino)Uracil:Nadp+ 1'-Oxidoreductase (EC 1.1.1.193), encoded by cmc:CMN_00925 or lpc:LPC_0643.
- 3 H2O + GTP → PPi + Formate + 3 H+ + 2,5-Diamino-6-(5'-phosphoribosylamino)-4-pyrimidineone in the cytosol. GTP 7,8-8,9-dihydrolase (diphosphate-forming) (EC 3.5.4.25), encoded by sus:Acid_2182 or lpc:LPC_0646 or arn:CGK93_10245.
- 2,5-Diamino-6-(5'-phosphoribosylamino)-4-pyrimidineone + H2O + H+ → 5-Amino-6--5-phosphoribosylaminouracil + NH3 in the cytosol. 2,5-Diamino-6-hydroxy-4-(5-phosphoribosylamino)-pyrimidine 2-aminohydrolase (EC 3.5.4.26), encoded by cmc:CMN_00925 or lpc:LPC_0643.
- D-Ribulose5-phosphate → 3-4-dihydroxy-2-butanone4-phosphate + Formate + H+ in the cytosol. 3,4-Dihydroxy-2-butanone 4-phosphate synthase (EC 4.1.99.12), encoded by lpc:LPC_0646.
- 4--1-D-Ribitylamino-5-aminouracil + 3-4-dihydroxy-2-butanone4-phosphate → 2 H2O + Phosphate + H+ + 6-7-Dimethyl-8--1-D-ribityllumazine in the cytosol. 5-amino-6-(D-ribitylamino)uracil butanedionetransferase (EC 2.5.1.78), encoded by lpn:lpg1180.
- 2 6-7-Dimethyl-8--1-D-ribityllumazine + H+ → 4--1-D-Ribitylamino-5-aminouracil + Riboflavin in the cytosol. 6,7-Dimethyl-8-(1-D-ribityl)lumazine:6,7-dimethyl-8-(1-D-ribityl) (EC 2.5.1.9), encoded by lpc:LPC_0645.
- Riboflavin + ATP ⇌ ADP + FMN in the cytosol. ATP:riboflavin 5'-phosphotransferase (EC 2.7.1.26), encoded by sbr:SY1_23010 or lpa:lpa_01410.
- ATP + FMN → PPi + FAD in the cytosol. ATP:FMN adenylyltransferase (EC 2.7.7.2), encoded by sbr:SY1_23010 or lpa:lpa_01410.
- H2O + FMN → Phosphate + H+ + Riboflavin in the cytosol. Fmn Hydrolase (EC 3.1.3.-, 3.1.3.102, 3.1.3.2), encoded by hsw:Hsw_0070 or frm:BBG19_0013.